output_orthofinder_from_IAI1 (PaulineGHG/aucomana): pentose phosphate pathway (non-oxidative branch)
Organism: an organism or community that the file does not name
5 reactions and 6 genes.

reaction | equation | compartment | EC | gene rule | PMID
transketolase 2, thiamin-binding | D-sedoheptulose 7-phosphate + D-glyceraldehyde 3-phosphate <=> D-ribose 5-phosphate + D-xylulose 5-phosphate | cytosol | - | (EC042_2664) or (EC042_3144) | -
ribose 5-phosphate isomerase, constitutive | D-ribose 5-phosphate <=> D-ribulose 5-phosphate | cytosol | - | EC042_3124 | -
D-ribulose-5-phosphate 3-epimerase | D-ribulose 5-phosphate <=> D-xylulose 5-phosphate | cytosol | - | EC042_3647 | -
transketolase 2, thiamin-binding | D-erythrose 4-phosphate + D-xylulose 5-phosphate <=> β-D-fructofuranose 6-phosphate + D-glyceraldehyde 3-phosphate | cytosol | - | (EC042_2664) or (EC042_3144) | -
transaldolase A | D-sedoheptulose 7-phosphate + D-glyceraldehyde 3-phosphate <=> β-D-fructofuranose 6-phosphate + D-erythrose 4-phosphate | cytosol | - | (EC042_2663) or (EC042_0009) | -

Genes: EC042_2664, EC042_3144, EC042_3124, EC042_3647, EC042_2663, EC042_0009